One subsystem of 1108812.3 (emmamglass/ProbioticsAndWomensHealth), a genome-scale metabolic model of Mycobacterium longobardum: 14 reactions and 12 genes.
The model file names no subsystems; reactions are grouped by the subsystem or pathway that their identifiers have in BiGG, VMH, KEGG or MetaCyc, so a group may be only a fragment of its pathway.
Gene identifiers with a prefix, such as mjd:JDM601_3194, appear to be sequence matches in KEGG and can belong to other species.

1. Methenyltetrahydrofolate Cyclohydrolase, EC 3.5.4.9
   10-Formyltetrahydrofolate + H+ <-> 5-10-Methenyltetrahydrofolate + H2O  (cytosol)
   Genes: mjd:JDM601_3194

2. Methylenetetrahydrofolate Dehydrogenase (Nadp+), EC 1.5.1.5
   NADPH + 5-10-Methenyltetrahydrofolate <-> NADP + 5-10-Methylenetetrahydrofolate  (cytosol)
   Genes: mjd:JDM601_3194

3. 5-Methyltetrahydrofolate:Nad+ Oxidoreductase, EC 1.5.1.20
   NADH + H+ + 5-10-Methylenetetrahydrofolate <-> NAD + 5-Methyltetrahydrofolate  (cytosol)
   Genes: bbar:RHAL1_02630

4. 5,10-methylenetetrahydrofolate reductase (FADH)-(NADP), EC 1.5.1.20
   NADPH + H+ + 5-10-Methylenetetrahydrofolate <-> NADP + 5-Methyltetrahydrofolate  (cytosol)
   Genes: bbar:RHAL1_02630

5. N2-Formyl-N1-(5-phospho-D-ribosyl)glycinamide formyltransferase, EC 2.1.2.2
   N-Formyl-GAR + 2 H+ + Tetrahydrofolate <-> H2O + 5-10-Methenyltetrahydrofolate + GAR  (cytosol)
   Genes: mmin:MMIN_20830 or mhib:MHIB_04010

6. 10-Formyltetrahydrofolate:L-methionyl-tRNA N-formyltransferase, EC 2.1.2.9
   L-Methionyl-tRNA + 10-Formyltetrahydrofolate <-> N-Formylmethionyl-tRNA + H+ + Tetrahydrofolate  (cytosol)
   Genes: tmr:Tmar_0918 or mmin:MMIN_38930

7. 5,6,7,8-Tetrahydrofolate:Nadp+ Oxidoreductase, EC 1.5.1.3
   Folate + 2 NADPH + 2 H+ <-> 2 NADP + Tetrahydrofolate  (cytosol)
   Genes: mmin:MMIN_02110

8. 5,6,7,8-tetrahydrofolate:NADP+ oxidoreductase, EC 1.5.1.3
   NADP + Tetrahydrofolate <-> NADPH + H+ + Dihydrofolate  (cytosol)
   Genes: mmin:MMIN_02110

9. Dihydrofolate:NAD+ oxidoreductase, EC 1.5.1.3
   Dihydrofolate + NAD <-> NADH + H+ + Folate  (cytosol)
   Genes: mmin:MMIN_02110

10. 5,6,7,8-Tetrahydrofolate:NAD+ oxidoreductase, EC 1.5.1.3
   2 NAD + Tetrahydrofolate <-> 2 NADH + 2 H+ + Folate  (cytosol)
   Genes: mmin:MMIN_02110

11. Dihydrofolate:NADP+ oxidoreductase, EC 1.5.1.3
   NADP + Dihydrofolate <-> NADPH + H+ + Folate  (cytosol)
   Genes: mmin:MMIN_02110

12. 5,6,7,8-Tetrahydrofolate:NAD+ oxidoreductase, EC 1.5.1.3
   NADH + H+ + Dihydrofolate <-> NAD + Tetrahydrofolate  (cytosol)
   Genes: mmin:MMIN_02110

13. RXN-6321, EC 2.1.2.10
   5-Formyltetrahydrofolate + H+ -> H2O + 5-10-Methenyltetrahydrofolate  (cytosol)
   Genes: mmin:MMIN_33020 or ssan:NX02_15605 or mmas:MYMAC_006077

14. 5-Formyltetrahydrofolate Cyclo-Ligase, EC 6.3.3.2
   ATP + 5-Formyltetrahydrofolate -> ADP + Phosphate + 5-10-Methenyltetrahydrofolate  (cytosol)
   Genes: mter:4434518_00910 or lpil:LIP_0154

Genes: mjd:JDM601_3194, tmr:Tmar_0918, mmin:MMIN_38930, mmin:MMIN_02110, mmin:MMIN_33020, ssan:NX02_15605, mmas:MYMAC_006077, bbar:RHAL1_02630, mmin:MMIN_20830, mhib:MHIB_04010, mter:4434518_00910, lpil:LIP_0154

Subsystem: One carbon pool by folate